One subsystem of AGORA2 Streptococcus agalactiae GB00601, a genome-scale metabolic model of Streptococcus agalactiae GB00601, version 2.01: 5 reactions and 7 genes.

reaction | equation | compartment | EC | gene rule | PMID
Alanyl Aminopeptidase (Cys-Gly) | L-cysteinylglycine + H2O => L-cysteine + Glycine | cytosol | 3.4.11.1, 3.4.11.2, 3.4.11.23, 3.4.13.-, 3.4.13.18 | (SAG0332_RS111770 or QOR44_RS04050) or SAG0332_RS113115 or SAG0332_RS120000 | -
Gamma-Glutamylcysteine Synthetase | ATP + L-cysteine + L-glutamate => ADP + gamma-L-Glutamyl-L-cysteine + H+ + phosphate | cytosol | 6.3.2.2 | SAG0332_RS114470 | -
Glutathione Synthetase | ATP + gamma-L-Glutamyl-L-cysteine + Glycine => ADP + Reduced glutathione + H+ + phosphate | cytosol | 6.3.2.3 | SAG0332_RS114470 | -
glutathione disulfide reductase | 2 Reduced glutathione + NADP+ <=> Oxidized glutathione + H+ + NADPH | cytosol | 1.8.1.7 | SAG0332_RS118795 | -
trypanothione:hydroperoxide oxidoreductase | N1,N8-Bis(glutathionyl)spermidine + Hydroperoxide <=> H2O + ROH + Trypanothione disulfide | cytosol | - | WP_000060536.1 | -

Subsystem: Glutathione metabolism